A KEGG organism pathway
Organism: Mannheimia haemolytica 89010807N (Prokaryotes > Bacteria > other Gammaproteobacteria > Mannheimia)
The steps and any description are KEGG's general ones. This genome's genes are matched to them by orthology.

Genes:
  WC39_13380: hemolysin D [K11003]
  WC39_13375: peptidase C39 [K11004]
  secD (WC39_10070): preprotein translocase subunit SecD [K03072]
  WC39_10075: preprotein translocase subunit SecF [K03074]
  WC39_01075: preprotein translocase subunit SecE [K03073]
  WC39_08530: preprotein translocase subunit SecG [K03075]
  secY (WC39_12995): preprotein translocase subunit SecY [K03076]
  yajC (WC39_10065): preprotein translocase subunit YajC [K03210]
  WC39_01010: membrane protein insertase [K03217]
  secA (WC39_04740): preprotein translocase subunit SecA [K03070; EC 7.4.2.8]
  WC39_03335: cell division protein FtsY [K03110]
  WC39_02195: preprotein translocase subunit SecB [K03071]
  WC39_13290: signal recognition particle [K03106; EC 3.6.5.4]
  tatA (WC39_01960): preprotein translocase subunit SecA [K03116]
  WC39_01965: preprotein translocase subunit TatB [K03117]
  WC39_01970: twin-arginine protein translocation system subunit TatC [K03118]

This pathway is Bacterial secretion system - Mannheimia haemolytica 89010807N.
KEGG pathway mhaq03070
Class: Environmental Information Processing > Membrane transport

Gram-negative bacteria secrete a wide range of proteins whose functions include biogenesis of organelles, such as pilli and flagella, nutrient acquisition, virulence, and efflux of drugs and other toxins. Six distinct secretion systems have been shown to mediate protein export through the inner and outer membranes of Gram-negative bacteria. These pathways are highly conserved throughout the Gram-negative bacterial species. In Gram-positive bacteria, secreted proteins are commonly translocated across the single membrane by the Sec pathway or the two-arginine (Tat) pathway.
